A KEGG organism pathway
Organism: Chlamydia psittaci MN (Prokaryotes > Bacteria > Chlamydiota > Chlamydia)
Derived from the reference map by orthology, which does not show that the pathway is active here.

Genes
  ligA (B599_0663): DNA ligase, NAD-dependent [K01972; EC 6.5.1.2]
  dnaB (B599_0140): replicative DNA helicase [K02314; EC 5.6.2.3]
  B599_p0004: dnaB-like helicase N terminal domain protein [K02314; EC 5.6.2.3]
  dnaG (B599_0885): DNA primase [K02316; EC 2.7.7.101]
  dnaE (B599_0087): DNA polymerase III, alpha subunit [K02337; EC 2.7.7.7]
  dnaN (B599_0484): DNA polymerase III, beta subunit [K02338; EC 2.7.7.7]
  B599_0447: DNA polymerase III, delta subunit [K02340; EC 2.7.7.7]
  B599_0099: exonuclease, DNA polymerase III, epsilon subunit family domain protein [K02342; EC 2.7.7.7]
  B599_0417: exonuclease, DNA polymerase III, epsilon subunit family domain protein [K02342; EC 2.7.7.7]
  dnaX (B599_0363): DNA polymerase III, subunits gamma and tau [K02343; EC 2.7.7.7]
  dnaX_1 (B599_0549): DNA polymerase III subunit gamma/tau [K02343; EC 2.7.7.7]
  ssb (B599_0444): single-strand DNA-binding protein [K03111]
  B599_0703: ribonuclease HII family protein [K03470; EC 3.1.26.4]
  rnhC (B599_0325): ribonuclease HIII [K03471; EC 3.1.26.4]

Name of this pathway: DNA replication - Chlamydia psittaci MN
KEGG pathway cpsi03030
Class: Genetic Information Processing > Replication and repair
